# Metabolic pathways - Lutzomyia longipalpis (part 5 of 7)
KEGG pathway lll01100
Organism: Lutzomyia longipalpis (Eukaryotes > Animals > Insects > Diptera)
Genes are placed on KEGG's reference pathway by orthology. The organism may not use every step.
Only part of this genome's gene assignments is listed here.

## Further reactions
  Pyridoxine <=> Pyridoxine phosphate. ATP + Pyridoxine <=> ADP + Pyridoxine phosphate (R01909, EC 2.7.1.35). Catalysed by pyridoxine kinase: 129792671.
  Hydroxypyruvate <=> 2-Hydroxy-3-oxopropanoate (R01394, EC 5.3.1.22). Catalysed by hydroxypyruvate isomerase: Gip (129786836).
  Glycine <=> L-2-Amino-3-oxobutanoic acid. Acetyl-CoA + Glycine <=> CoA + L-2-Amino-3-oxobutanoic acid (R00371, EC 2.3.1.29). Catalysed by glycine C-acetyltransferase: Gcat (129787062).
  Glycine <=> L-Threonine. L-Threonine <=> Glycine + Acetaldehyde (R00751, EC 4.1.2.48). Catalysed by threonine aldolase: 129786101.
  L-Threonine <=> L-2-Amino-3-oxobutanoic acid. L-Threonine + NAD+ <=> L-2-Amino-3-oxobutanoic acid + NADH + H+ (R01465, EC 1.1.1.103). Catalysed by threonine 3-dehydrogenase: Tdh (129795987).
  Acetate <=> Acetyl adenylate. ATP + Acetate <=> Diphosphate + Acetyl adenylate (R00316, EC 6.2.1.1). Catalysed by acetyl-CoA synthetase: AcCoAS.
  Acetyl adenylate <=> Acetyl-CoA. Acetyl adenylate + CoA <=> AMP + Acetyl-CoA (R00236, EC 6.2.1.1). Catalysed by acetyl-CoA synthetase: AcCoAS.
  Acetaldehyde <=> Acetate. Acetaldehyde + NAD+ + H2O <=> Acetate + NADH + H+ (R00710, EC 1.2.1.3). Catalysed by aldehyde dehydrogenase family 7 member A1: Aldh7A1.
  Acetaldehyde <=> Acetate. Acetaldehyde + NADP+ + H2O <=> Acetate + NADPH + H+ (R00711, EC 1.2.1.5). Catalysed by aldehyde dehydrogenase (NAD(P)+): Aldh-III.
  Pyruvate <=> Acetyl-CoA. Pyruvate + CoA + NAD+ <=> Acetyl-CoA + CO2 + NADH + H+ (R00209, EC 1.2.1.104). Catalysed by pyruvate dehydrogenase E1 component subunit alpha: 129797612; pyruvate dehydrogenase E1 component subunit beta: Pdhb (129787672); dihydrolipoyl dehydrogenase: 129794906; pyruvate dehydrogenase E2 component (dihydrolipoyllysine-residue acetyltransferase): muc (129791050).
  Pyruvate <=> (S)-Lactate. (S)-Lactate + NAD+ <=> Pyruvate + NADH + H+ (R00703, EC 1.1.1.27). Catalysed by L-lactate dehydrogenase: 129797661.
  Pyruvate <=> L-Cysteine. L-Cysteine + H2O <=> Hydrogen sulfide + Pyruvate + Ammonia (R00782, EC 4.4.1.1, 4.4.1.13). Catalysed by kynurenine---oxoglutarate transaminase / cysteine-S-conjugate beta-lyase / glutamine---phenylpyruvate transaminase: Kyat; cystathionine gamma-lyase: Cth.
  L-Cystine <=> Thiocysteine. L-Cystine + H2O <=> Pyruvate + Ammonia + Thiocysteine (R02408, EC 4.4.1.1, 4.4.1.13). Catalysed by kynurenine---oxoglutarate transaminase / cysteine-S-conjugate beta-lyase / glutamine---phenylpyruvate transaminase: Kyat; cystathionine gamma-lyase: Cth.
  L-Cysteate <=> 3-Sulfopyruvate. L-Cysteate + 2-Oxoglutarate <=> 3-Sulfopyruvate + L-Glutamate (R02433, EC 2.6.1.1). Catalysed by aspartate aminotransferase, mitochondrial: 129789687.
  3-Sulfinylpyruvate <=> 3-Sulfino-L-alanine. 3-Sulfino-L-alanine + 2-Oxoglutarate <=> 3-Sulfinylpyruvate + L-Glutamate (R02619, EC 2.6.1.1). Catalysed by aspartate aminotransferase, mitochondrial: 129789687.
  3-Sulfino-L-alanine <=> L-Cysteine. L-Cysteine + Oxygen <=> 3-Sulfino-L-alanine (R00893, EC 1.13.11.20). Catalysed by cysteine dioxygenase: 129792246.
  L-Cysteine + [Enzyme]-cysteine <=> [Enzyme]-S-sulfanylcysteine. [Enzyme]-cysteine + L-Cysteine <=> [Enzyme]-S-sulfanylcysteine + L-Alanine (R07460, EC 2.8.1.7). Catalysed by cysteine desulfurase: Nfs1 (129790265).
  3-Sulfino-L-alanine <=> Hypotaurine. 3-Sulfino-L-alanine <=> Hypotaurine + CO2 (R02466, EC 4.1.1.15). Catalysed by glutamate decarboxylase: Gad1.
  Taurine <=> L-Cysteate. L-Cysteate <=> Taurine + CO2 (R01682, EC 4.1.1.15). Catalysed by glutamate decarboxylase: Gad1.
  Mercaptopyruvate <=> L-Cysteine. L-Cysteine + 2-Oxoglutarate <=> Mercaptopyruvate + Glutamate (R00896, EC 2.6.1.1). Catalysed by aspartate aminotransferase, mitochondrial: 129789687.
  Phosphoenolpyruvate <=> Pyruvate. Nucleoside triphosphate + Pyruvate <=> NDP + Phosphoenolpyruvate (R02320, EC 2.7.1.40). Catalysed by pyruvate kinase: 129787323.
  2-Oxoglutarate <=> Succinyl-CoA. 2-Oxoglutarate + CoA + NAD+ <=> Succinyl-CoA + CO2 + NADH + H+ (R08549, EC 1.2.1.105). Catalysed by 2-oxoglutarate dehydrogenase E1 component: Nc73EF; dihydrolipoyl dehydrogenase: 129794906; 2-oxoglutarate dehydrogenase E2 component (dihydrolipoamide succinyltransferase): 129790701.
  D-Glutamate <=> D-Glutamine. D-Glutamine + H2O <=> D-Glutamate + Ammonia (R01579, EC 3.5.1.2). Catalysed by glutaminase: GLS.
  Desmosterol <=> Cholesterol. Cholesterol + NADP+ <=> Desmosterol + H+ + NADPH (R01457, EC 1.3.1.72). Catalysed by Delta24-sterol reductase: 129795970.
  7-Dehydrodesmosterol <=> 7-Dehydrocholesterol. 7-Dehydrodesmosterol + NADPH + H+ <=> 7-Dehydrocholesterol + NADP+ (R07507, EC 1.3.1.72). Catalysed by Delta24-sterol reductase: 129795970.
  Lathosterol <=> 5alpha-Cholesta-7,24-dien-3beta-ol. Lathosterol + NADP+ <=> 5alpha-Cholesta-7,24-dien-3beta-ol + NADPH + H+ (R05703, EC 1.3.1.72). Catalysed by Delta24-sterol reductase: 129795970.
  2-Methylpropanoyl-CoA <=> 2-Methylprop-2-enoyl-CoA. 2-Methylpropanoyl-CoA + Acceptor <=> 2-Methylprop-2-enoyl-CoA + Reduced acceptor (R02661, EC 1.3.8.5, 1.3.8.7). Catalysed by acyl-CoA dehydrogenase: Mcad; short-chain 2-methylacyl-CoA dehydrogenase: 129793314.
  2-Methylprop-2-enoyl-CoA <=> (S)-3-Hydroxyisobutyryl-CoA. 2-Methylprop-2-enoyl-CoA + H2O <=> (S)-3-Hydroxyisobutyryl-CoA (R04224, EC 4.2.1.17). Catalysed by enoyl-CoA hydratase: Echs1; enoyl-CoA hydratase / long-chain 3-hydroxyacyl-CoA dehydrogenase: Mtpalpha.
  (S)-3-Hydroxyisobutyryl-CoA <=> (S)-3-Hydroxyisobutyrate. (S)-3-Hydroxyisobutyryl-CoA + H2O <=> CoA + (S)-3-Hydroxyisobutyrate (R05064, EC 3.1.2.4). Catalysed by 3-hydroxyisobutyryl-CoA hydrolase: Hibch.
  (S)-3-Hydroxyisobutyrate <=> (S)-Methylmalonate semialdehyde. (S)-3-Hydroxyisobutyrate + NAD+ <=> (S)-Methylmalonate semialdehyde + NADH + H+ (R05066, EC 1.1.1.31). Catalysed by 3-hydroxyisobutyrate/3-hydroxypropionate dehydrogenase: 129791615.
  (S)-Methylmalonate semialdehyde <=> Propanoyl-CoA. (S)-Methylmalonate semialdehyde + CoA + NAD+ <=> Propanoyl-CoA + CO2 + NADH + H+ (R00935, EC 1.2.1.27). Catalysed by malonate-semialdehyde dehydrogenase (acetylating) / methylmalonate-semialdehyde dehydrogenase: 129787571.
  (S)-Methylmalonate semialdehyde <=> Methylmalonate. (S)-Methylmalonate semialdehyde + NAD+ + H2O <=> Methylmalonate + NADH + H+ (R03869, EC 1.2.1.3). Catalysed by aldehyde dehydrogenase family 7 member A1: Aldh7A1.
  (S)-Methylmalonate semialdehyde <=> L-3-Aminoisobutanoate. L-3-Aminoisobutanoate + 2-Oxoglutarate <=> (S)-Methylmalonate semialdehyde + L-Glutamate (R04188, EC 2.6.1.22). Catalysed by 4-aminobutyrate aminotransferase / (S)-3-amino-2-methylpropionate transaminase: Gabat.
  2-Methylpropanoyl-CoA <=> [Dihydrolipoyllysine-residue (2-methylpropanoyl)transferase] S-(2-methylpropanoyl)dihydrolipoyllysine. 2-Methylpropanoyl-CoA + Enzyme N6-(dihydrolipoyl)lysine <=> CoA + [Dihydrolipoyllysine-residue (2-methylpropanoyl)transferase] S-(2-methylpropanoyl)dihydrolipoyllysine (R02662, EC 2.3.1.168). Catalysed by 2-oxoisovalerate dehydrogenase E2 component (dihydrolipoyl transacylase): Dbct.
  (9Z,12Z,15Z)-Octadecatrienoic acid <=> Phosphatidylcholine. Phosphatidylcholine + H2O <=> 1-Acyl-sn-glycero-3-phosphocholine + (9Z,12Z,15Z)-Octadecatrienoic acid (R07859, EC 3.1.1.4). Catalysed by calcium-independent phospholipase A2: iPLA2-VIA (129793349).
  Phosphatidylcholine <=> Phosphatidate. Phosphatidylcholine + H2O <=> Phosphatidate + Choline (R01310, EC 3.1.4.4). Catalysed by phospholipase D1/2: Pld (129787121); phospholipase D3/4: 129791111.
  Phosphatidylcholine <=> Phosphatidylserine. Phosphatidylcholine + L-Serine <=> Phosphatidylserine + Choline (R07377). Catalysed by phosphatidylserine synthase 1: l(3)77CDf (129796491).
  Phenylacetic acid <=> Phenylacetaldehyde. Phenylacetaldehyde + NAD+ + H2O <=> Phenylacetic acid + NADH + H+ (R02536, EC 1.2.1.5). Catalysed by aldehyde dehydrogenase (NAD(P)+): Aldh-III.
  Phenylacetic acid <=> Phenylacetaldehyde. Phenylacetaldehyde + NADP+ + H2O <=> Phenylacetic acid + NADPH + H+ (R02537, EC 1.2.1.5). Catalysed by aldehyde dehydrogenase (NAD(P)+): Aldh-III.
  3-Fumarylpyruvate <=> Fumarate + Pyruvate. 3-Fumarylpyruvate + H2O <=> Fumarate + Pyruvate (R01085, EC 3.7.1.5). Catalysed by acylpyruvate hydrolase: 129792758.
  L-Phenylalanine <=> Phenethylamine. L-Phenylalanine <=> Phenethylamine + CO2 (R00699, EC 4.1.1.28). Catalysed by aromatic-L-amino-acid/L-tryptophan decarboxylase: 129788575.
  L-Phenylalanine <=> L-Tyrosine. Tetrahydrobiopterin + L-Phenylalanine + Oxygen <=> Dihydrobiopterin + L-Tyrosine + H2O (R01795, EC 1.14.16.1). Catalysed by phenylalanine-4-hydroxylase: 129793032.
  4-Hydroxyphenylacetaldehyde <=> 4-Hydroxyphenylacetate. 4-Hydroxyphenylacetaldehyde + NAD+ + H2O <=> 4-Hydroxyphenylacetate + NADH + H+ (R02695, EC 1.2.1.5). Catalysed by aldehyde dehydrogenase (NAD(P)+): Aldh-III.
  4-Hydroxyphenylacetaldehyde <=> 4-Hydroxyphenylacetate. 4-Hydroxyphenylacetaldehyde + NADP+ + H2O <=> 4-Hydroxyphenylacetate + NADPH + H+ (R02697, EC 1.2.1.5). Catalysed by aldehyde dehydrogenase (NAD(P)+): Aldh-III.
  Caffeate <=> Caffeoyl-CoA. ATP + Caffeate + CoA <=> AMP + Diphosphate + Caffeoyl-CoA (R01943, EC 6.2.1.12). Catalysed by 4-coumarate--CoA ligase: 129794902, pdgy.
  Ferulate <=> Feruloyl-CoA. ATP + Ferulate + CoA <=> AMP + Diphosphate + Feruloyl-CoA (R02194, EC 6.2.1.12). Catalysed by 4-coumarate--CoA ligase: 129794902, pdgy.
  Sinapate <=> Sinapoyl-CoA. ATP + Sinapate + CoA <=> AMP + Diphosphate + Sinapoyl-CoA (R02221, EC 6.2.1.12). Catalysed by 4-coumarate--CoA ligase: 129794902, pdgy.
  5-Hydroxyferulic acid <=> 5-Hydroxyferuloyl-CoA. 5-Hydroxyferulic acid + CoA + ATP <=> 5-Hydroxyferuloyl-CoA + AMP + Diphosphate (R06583, EC 6.2.1.12). Catalysed by 4-coumarate--CoA ligase: 129794902, pdgy.
  4-Coumaryl alcohol <=> p-Hydroxyphenyl lignin (R04007, EC 1.11.1.7). Catalysed by peroxidase: 129787803; peroxiredoxin 6: Prx6a (129789761).
  Coniferyl alcohol <=> Guaiacyl lignin (R02596, EC 1.11.1.7). Catalysed by peroxidase: 129787803; peroxiredoxin 6: Prx6a.
  Sinapyl alcohol <=> Syringyl lignin (R03919, EC 1.11.1.7). Catalysed by peroxidase: 129787803; peroxiredoxin 6: Prx6a.
  2,3-Bisphospho-D-glycerate <=> 2-Phospho-D-glycerate. 2,3-Bisphospho-D-glycerate + H2O <=> 2-Phospho-D-glycerate + Orthophosphate (R09532, EC 3.1.3.80). Catalysed by multiple inositol-polyphosphate phosphatase / 2,3-bisphosphoglycerate 3-phosphatase: 129794252.
  D-Ribulose 5-phosphate <=> D-Ribulose. ATP + D-Ribulose <=> ADP + D-Ribulose 5-phosphate (R01526, EC 2.7.1.47). Catalysed by D-ribulokinase: 129794903.
  GMP <=> GDP. GDP + H2O <=> GMP + Orthophosphate (R00328, EC 3.6.1.6). Catalysed by ectonucleoside triphosphate diphosphohydrolase 5/6: NTPase (129790605); soluble calcium-activated nucleotidase 1: 129786475.
  Guanosine 3',5'-bis(diphosphate) <=> GDP. Guanosine 3',5'-bis(diphosphate) + H2O <=> GDP + Diphosphate (R00336, EC 3.1.7.2). Catalysed by guanosine-3',5'-bis(diphosphate) 3'-pyrophosphohydrolase: Mesh1 (129787364).
  GDP <=> GTP. GTP + Pyruvate <=> GDP + Phosphoenolpyruvate (R00430, EC 2.7.1.40). Catalysed by pyruvate kinase: 129787323.
  GTP <=> 3',5'-Cyclic GMP. GTP <=> 3',5'-Cyclic GMP + Diphosphate (R00434, EC 4.6.1.1, 4.6.1.2). Catalysed by adenylate cyclase: ACXD (129793476); guanylate cyclase, other: Gyc88E (129788718); adenylate cyclase 1: rut (129788933); adenylate cyclase 2: Adcy2 (129795459); adenylate cyclase 3: Ac3 (129790072); adenylate cyclase 8: Adcy8 (129797145); adenylate cyclase 9: Ac13E (129789829); guanylate cyclase soluble subunit alpha: Gycalpha99B (129787543); guanylate cyclase soluble subunit beta: Gycbeta100B (129788852); guanylate cyclase 2F: 129785955.
  3',5'-Cyclic GMP <=> GMP. 3',5'-Cyclic GMP + H2O <=> GMP (R01234, EC 3.1.4.17, 3.1.4.35). Catalysed by dual 3',5'-cyclic-AMP and -GMP phosphodiesterase 11: Pde11 (129791167); calcium/calmodulin-dependent 3',5'-cyclic nucleotide phosphodiesterase: 129788971; retinal rod rhodopsin-sensitive cGMP 3',5'-cyclic phosphodiesterase subunit delta: PrBP (129796258); high affinity cGMP-specific 3',5'-cyclic phosphodiesterase 9: 129785974; cGMP-specific 3',5'-cyclic phosphodiesterase, invertebrate: 129786249; cGMP-dependent 3',5'-cyclic phosphodiesterase: 129788533; cAMP and cAMP-inhibited cGMP 3',5'-cyclic phosphodiesterase 10: 129791823.
  Xanthosine 5'-phosphate <=> Xanthosine. Xanthosine 5'-phosphate + H2O <=> Xanthosine + Orthophosphate (R02719, EC 3.1.3.5). Catalysed by 5'-nucleotidase: 129796104.
  Xanthosine <=> Xanthine. Xanthosine + Orthophosphate <=> Xanthine + alpha-D-Ribose 1-phosphate (R02297, EC 2.4.2.1). Catalysed by purine-nucleoside phosphorylase: 129793103.
  1,7-Dimethylxanthine <=> 1,7-Dimethyluric acid. 1,7-Dimethylxanthine + Oxygen + H2O <=> 1,7-Dimethyluric acid + Hydrogen peroxide (R07977, EC 1.17.3.2). Catalysed by xanthine dehydrogenase/oxidase: 129788946, ry, 129791793, 129792085, 129792324, 129795452.
  dGTP <=> dGMP. dGTP + H2O <=> dGMP + Diphosphate (R01855, EC 3.6.1.-). Catalysed by XTP/dITP diphosphohydrolase: 129790391.
  Deoxyguanosine <=> dGMP. ATP + Deoxyguanosine <=> ADP + dGMP (R01967, EC 2.7.1.145). Catalysed by deoxynucleoside kinase: 129787213.
  Deoxyguanosine <=> dGMP. dGMP + H2O <=> Deoxyguanosine + Orthophosphate (R01968, EC 3.1.3.5, 3.1.3.89). Catalysed by 5'-deoxynucleotidase: 129790987; 5'-nucleotidase: 129796104.
  Deoxyguanosine <=> Guanine. Deoxyguanosine + Orthophosphate <=> Guanine + 2-Deoxy-D-ribose 1-phosphate (R01969, EC 2.4.2.1). Catalysed by purine-nucleoside phosphorylase: 129793103.
  Dihydrofolate <=> Folate. Dihydrofolate + NAD+ <=> Folate + NADH + H+ (R02235, EC 1.5.1.3). Catalysed by dihydrofolate reductase: Dhfr.
  Folate <=> Tetrahydrofolate. Tetrahydrofolate + 2 NAD+ <=> Folate + 2 NADH + 2 H+ (R00937, EC 1.5.1.3). Catalysed by dihydrofolate reductase: Dhfr.
  Tetrahydrofolate <=> 10-Formyltetrahydrofolate. 10-Formyltetrahydrofolate + NADP+ + H2O <=> Tetrahydrofolate + CO2 + NADPH + H+ (R00941, EC 1.5.1.6). Catalysed by formyltetrahydrofolate dehydrogenase: 129790486.
  Folinic acid <=> 5,10-Methenyltetrahydrofolate. ATP + Folinic acid + H+ <=> ADP + Orthophosphate + 5,10-Methenyltetrahydrofolate (R02301, EC 6.3.3.2). Catalysed by 5-formyltetrahydrofolate cyclo-ligase: Mthfs (129793229).
  Tetrahydrofolate <=> 10-Formyltetrahydrofolate. L-Methionyl-tRNA + 10-Formyltetrahydrofolate <=> Tetrahydrofolate + N-Formylmethionyl-tRNA (R03940, EC 2.1.2.9). Catalysed by methionyl-tRNA formyltransferase: 129786205.
  Tetrahydrofolate <=> 5,10-Methenyltetrahydrofolate. 5'-Phosphoribosylglycinamide + 5,10-Methenyltetrahydrofolate + H2O <=> 5'-Phosphoribosyl-N-formylglycinamide + Tetrahydrofolate (R04326, EC 2.1.2.2). Catalysed by phosphoribosylamine--glycine ligase / phosphoribosylglycinamide formyltransferase / phosphoribosylformylglycinamidine cyclo-ligase: Gart.
  Folate <=> Tetrahydrofolate. Tetrahydrofolate + 2 NADP+ <=> Folate + 2 NADPH + 2 H+ (R00940, EC 1.5.1.3). Catalysed by dihydrofolate reductase: Dhfr.
  Dihydrofolate <=> Folate. Dihydrofolate + NADP+ <=> Folate + NADPH + H+ (R02236, EC 1.5.1.3). Catalysed by dihydrofolate reductase: Dhfr.
  Methanethiol <=> Hydrogen sulfide. Methanethiol + Oxygen + H2O <=> Hydrogen sulfide + Formaldehyde + Hydrogen peroxide (R01851, EC 1.8.3.4). Catalysed by methanethiol oxidase: 129797215.
  AMP <=> Adenosine. ATP + Adenosine <=> ADP + AMP (R00185, EC 2.7.1.20). Catalysed by adenosine kinase: Adk3 (129793573).
  Adenosine <=> Adenine. Adenosine + Orthophosphate <=> Adenine + alpha-D-Ribose 1-phosphate (R01561, EC 2.4.2.1). Catalysed by purine-nucleoside phosphorylase: 129793103.
  AMP <=> Adenine. AMP + Diphosphate <=> Adenine + 5-Phospho-alpha-D-ribose 1-diphosphate (R00190, EC 2.4.2.7). Catalysed by adenine phosphoribosyltransferase: Aprt (129792990).
  P1,P4-Bis(5'-adenosyl)tetraphosphate <=> ATP. P1,P4-Bis(5'-adenosyl)tetraphosphate + H2O <=> ATP + AMP (R00184, EC 3.6.1.17). Catalysed by bis(5'-nucleosidyl)-tetraphosphatase: Apf (129789977).
  ATP <=> 3',5'-Cyclic AMP. ATP <=> 3',5'-Cyclic AMP + Diphosphate (R00089, EC 4.6.1.1). Catalysed by adenylate cyclase: ACXD; adenylate cyclase 1: rut; adenylate cyclase 2: Adcy2; adenylate cyclase 3: Ac3; adenylate cyclase 8: Adcy8; adenylate cyclase 9: Ac13E.
  3',5'-Cyclic AMP <=> AMP. 3',5'-Cyclic AMP + H2O <=> AMP (R00191, EC 3.1.4.17). Catalysed by dual 3',5'-cyclic-AMP and -GMP phosphodiesterase 11: Pde11; calcium/calmodulin-dependent 3',5'-cyclic nucleotide phosphodiesterase: 129788971; cGMP-dependent 3',5'-cyclic phosphodiesterase: 129788533; cAMP and cAMP-inhibited cGMP 3',5'-cyclic phosphodiesterase 10: 129791823.
  dATP <=> dADP. dATP + Pyruvate <=> dADP + Phosphoenolpyruvate (R01138, EC 2.7.1.40). Catalysed by pyruvate kinase: 129787323.
  dADP <=> dAMP. ATP + dAMP <=> ADP + dADP (R01547, EC 2.7.4.3). Catalysed by adenylate kinase: Ak6.
  dAMP <=> Deoxyadenosine. dAMP + H2O <=> Deoxyadenosine + Orthophosphate (R02088, EC 3.1.3.5, 3.1.3.89). Catalysed by 5'-deoxynucleotidase: 129790987; 5'-nucleotidase: 129796104.
  Deoxyadenosine <=> Deoxyinosine. Deoxyadenosine + H2O <=> Deoxyinosine + Ammonia (R02556, EC 3.5.4.4). Catalysed by adenosine deaminase CECR1: 129788062.
  Deoxyadenosine <=> Adenine. Deoxyadenosine + Orthophosphate <=> Adenine + 2-Deoxy-D-ribose 1-phosphate (R02557, EC 2.4.2.1). Catalysed by purine-nucleoside phosphorylase: 129793103.
  dAMP <=> Deoxyadenosine. ATP + Deoxyadenosine <=> ADP + dAMP (R02089, EC 2.7.1.145). Catalysed by deoxynucleoside kinase: 129787213.
  Sulfite <=> Sulfate. Sulfite + Oxygen + H2O <=> Sulfate + Hydrogen peroxide (R00533, EC 1.8.3.1). Catalysed by sulfite oxidase: shop (129797540).
  Hydrogen sulfide <=> S-Sulfanylglutathione. Hydrogen sulfide + Glutathione + Quinone <=> S-Sulfanylglutathione + Hydroquinone (R11929, EC 1.8.5.8). Catalysed by eukaryotic sulfide quinone oxidoreductase: Sqor (129794107).
  S-Sulfanylglutathione <=> Sulfite. S-Sulfanylglutathione + Oxygen + H2O <=> Glutathione + Sulfite (R08678, EC 1.13.11.18). Catalysed by sulfur dioxygenase: 129786376.
  1-(5'-Phosphoribosyl)-5-amino-4-imidazolecarboxamide <=> 5-Amino-4-imidazolecarboxyamide. 1-(5'-Phosphoribosyl)-5-amino-4-imidazolecarboxamide + Diphosphate <=> 5-Amino-4-imidazolecarboxyamide + 5-Phospho-alpha-D-ribose 1-diphosphate (R04378, EC 2.4.2.7). Catalysed by adenine phosphoribosyltransferase: Aprt.
  Hypoxanthine <=> Deoxyinosine. Deoxyinosine + Orthophosphate <=> Hypoxanthine + 2-Deoxy-D-ribose 1-phosphate (R02748, EC 2.4.2.1). Catalysed by purine-nucleoside phosphorylase: 129793103.
  Dimethylallyl diphosphate <=> tRNA containing 6-isopentenyladenosine. Dimethylallyl diphosphate + tRNA adenine <=> Diphosphate + tRNA containing 6-isopentenyladenosine (R01122, EC 2.5.1.75). Catalysed by tRNA dimethylallyltransferase: 129790255.
  3-Methyl-2-oxobutanoic acid <=> [Dihydrolipoyllysine-residue (2-methylpropanoyl)transferase] S-(2-methylpropanoyl)dihydrolipoyllysine. 3-Methyl-2-oxobutanoic acid + Enzyme N6-(lipoyl)lysine <=> [Dihydrolipoyllysine-residue (2-methylpropanoyl)transferase] S-(2-methylpropanoyl)dihydrolipoyllysine + CO2 (R01701, EC 1.2.4.4). Catalysed by 2-oxoisovalerate dehydrogenase E1 component subunit alpha: BckdhA; 2-oxoisovalerate dehydrogenase E1 component subunit beta: BckdhB.
  2-Oxobutanoate <=> 2-(alpha-Hydroxypropyl)thiamine diphosphate. 2-Oxobutanoate + Thiamin diphosphate <=> 2-(alpha-Hydroxypropyl)thiamine diphosphate + CO2 (R10996, EC 1.2.4.4). Catalysed by 2-oxoisovalerate dehydrogenase E1 component subunit alpha: BckdhA; 2-oxoisovalerate dehydrogenase E1 component subunit beta: BckdhB.
  2-(alpha-Hydroxypropyl)thiamine diphosphate <=> Enzyme N6-(S-propyldihydrolipoyl)lysine. 2-(alpha-Hydroxypropyl)thiamine diphosphate + Enzyme N6-(lipoyl)lysine <=> Enzyme N6-(S-propyldihydrolipoyl)lysine + Thiamin diphosphate (R10997, EC 1.2.4.4). Catalysed by 2-oxoisovalerate dehydrogenase E1 component subunit alpha: BckdhA; 2-oxoisovalerate dehydrogenase E1 component subunit beta: BckdhB.
  (S)-3-Methyl-2-oxopentanoic acid <=> [Dihydrolipoyllysine-residue (2-methylpropanoyl)transferase] S-(2-methylbutanoyl)dihydrolipoyllysine. (S)-3-Methyl-2-oxopentanoic acid + Enzyme N6-(lipoyl)lysine <=> [Dihydrolipoyllysine-residue (2-methylpropanoyl)transferase] S-(2-methylbutanoyl)dihydrolipoyllysine + CO2 (R04225, EC 1.2.4.4). Catalysed by 2-oxoisovalerate dehydrogenase E1 component subunit alpha: BckdhA; 2-oxoisovalerate dehydrogenase E1 component subunit beta: BckdhB.
  (S)-2-Methylbutanoyl-CoA <=> [Dihydrolipoyllysine-residue (2-methylpropanoyl)transferase] S-(2-methylbutanoyl)dihydrolipoyllysine. (S)-2-Methylbutanoyl-CoA + Enzyme N6-(dihydrolipoyl)lysine <=> CoA + [Dihydrolipoyllysine-residue (2-methylpropanoyl)transferase] S-(2-methylbutanoyl)dihydrolipoyllysine (R03174, EC 2.3.1.168). Catalysed by 2-oxoisovalerate dehydrogenase E2 component (dihydrolipoyl transacylase): Dbct.
  D-Fructose <=> D-Fructose 1-phosphate. ATP + D-Fructose <=> ADP + D-Fructose 1-phosphate (R00866, EC 2.7.1.3). Catalysed by ketohexokinase: 129797677.
  D-Fructose 1-phosphate <=> Glycerone phosphate. D-Fructose 1-phosphate <=> Glycerone phosphate + D-Glyceraldehyde (R02568, EC 4.1.2.13). Catalysed by fructose-bisphosphate aldolase, class I: Ald1.
  alpha-D-Glucose <=> beta-D-Glucose (R01602, EC 5.1.3.3). Catalysed by aldose 1-epimerase: 129786675.
  beta-D-Glucose <=> beta-D-Glucose 6-phosphate. beta-D-Glucose + ADP <=> beta-D-Glucose 6-phosphate + AMP (R09086, EC 2.7.1.147). Catalysed by ADP-dependent glucokinase: 129785849.
  alpha-D-Glucose 6-phosphate <=> alpha-D-Glucose. alpha-D-Glucose 6-phosphate + H2O <=> alpha-D-Glucose + Orthophosphate (R01788, EC 3.1.3.9). Catalysed by glucose-6-phosphatase: G6P (129791550).
  CMP <=> Cytidine. CMP + H2O <=> Cytidine + Orthophosphate (R00511, EC 3.1.3.5). Catalysed by 5'-nucleotidase: 129796104.
  Cytidine <=> Uridine. Cytidine + H2O <=> Uridine + Ammonia (R01878, EC 3.5.4.5). Catalysed by cytidine deaminase: 129790748.
  Uracil <=> Pseudouridine 5'-phosphate. Uracil + D-Ribose 5-phosphate <=> Pseudouridine 5'-phosphate + H2O (R01055, EC 4.2.1.70). Catalysed by pseudouridylate synthase / pseudouridine kinase: 129797509.
  CDP <=> CMP. ATP + CMP <=> ADP + CDP (R00512, EC 2.7.4.14). Catalysed by UMP-CMP kinase: Dak1.
  dUDP <=> dUMP. ATP + dUMP <=> ADP + dUDP (R02098, EC 2.7.4.9). Catalysed by dTMP kinase: 129791512.
  dUMP <=> dCMP. dCMP + H2O <=> dUMP + Ammonia (R01663, EC 3.5.4.12). Catalysed by dCMP deaminase: 129795710.
  D-Proline <=> 1-Pyrroline-2-carboxylate. D-Proline + Oxygen <=> 1-Pyrroline-2-carboxylate + Hydrogen peroxide (R02894, EC 1.4.3.3). Catalysed by D-amino-acid oxidase: Daao2.
  L-Serine <=> L-Cysteine. L-Serine + Hydrogen sulfide <=> L-Cysteine + H2O (R00891, EC 4.2.1.22). Catalysed by cystathionine beta-synthase: 129791272.
  L-Serine <=> 5,10-Methylenetetrahydromethanopterin. L-Serine + 5,6,7,8-Tetrahydromethanopterin <=> 5,10-Methylenetetrahydromethanopterin + Glycine + H2O (R09099, EC 2.1.2.1). Catalysed by glycine hydroxymethyltransferase: Shmt.
  Chitin <=> N-Acetyl-D-glucosamine. Chitin + H2O <=> N-Acetyl-D-glucosamine + Chitin (R01206, EC 3.2.1.14). Catalysed by chitinase: Cht11 (129788739), 129789060, Cht2 (129792107), Cht7 (129793114).
  Chitin <=> Chitobiose. Chitin + H2O <=> Chitobiose + Chitin (R02334, EC 3.2.1.14). Catalysed by chitinase: Cht11, 129789060, Cht2, Cht7.
  Chitobiose <=> N-Acetyl-D-glucosamine. Chitobiose + H2O <=> 2 N-Acetyl-D-glucosamine (R00022, EC 3.2.1.52). Catalysed by hexosaminidase: 129793331.
  Uroporphyrinogen I <=> Coproporphyrinogen I. Uroporphyrinogen I <=> Coproporphyrinogen I + 4 CO2 (R04972, EC 4.1.1.37). Catalysed by uroporphyrinogen decarboxylase: Urod.
  Heme <=> Cytochrome c. Cytochrome c <=> Apocytochrome c + Heme (R02480, EC 4.4.1.17). Catalysed by cytochrome c heme-lyase: Cchl (129786275).
  Heme <=> Heme O. Heme + H2O + trans,trans-Farnesyl diphosphate <=> Heme O + Diphosphate (R07411, EC 2.5.1.141). Catalysed by heme o synthase: Cox10 (129788420).
  Heme O <=> Heme A. Heme O + H2O + 2 Acceptor <=> Heme A + 2 Reduced acceptor (R07412, EC 1.17.99.9). Catalysed by heme a synthase: 129786590.
  L-Proline <=> Hydroxyproline. L-Proline + 2-Oxoglutarate + Oxygen <=> Hydroxyproline + Succinate + CO2 (R01252, EC 1.14.11.2). Catalysed by prolyl 4-hydroxylase: 129786942.
  alpha-D-Ribose 1-phosphate <=> D-Ribose 5-phosphate (R01057, EC 5.4.2.2, 5.4.2.7). Catalysed by phosphoglucomutase: Pgm1; phosphoglucomutase / phosphopentomutase: Pgm2a.
  UMP <=> Uridine. UMP + H2O <=> Uridine + Orthophosphate (R00963, EC 3.1.3.5). Catalysed by 5'-nucleotidase: 129796104.
  Riboflavin <=> FMN. FMN + H2O <=> Riboflavin + Orthophosphate (R00548, EC 3.1.3.2). Catalysed by lysosomal acid phosphatase: Acph-1 (129787437).
  Thiamin diphosphate <=> Thiamin monophosphate. Thiamin diphosphate + H2O <=> Thiamin monophosphate + Orthophosphate (R00615, EC 3.6.1.15). Catalysed by nucleoside-triphosphatase: 129791984.
  1-Phosphatidyl-D-myo-inositol <=> Inositol 1-phosphate. 1-Phosphatidyl-D-myo-inositol + H2O <=> Inositol 1-phosphate + 1,2-Diacyl-sn-glycerol (R03332, EC 3.1.4.11). Catalysed by phosphatidylinositol phospholipase C, gamma-1: sl; phosphatidylinositol phospholipase C, beta: Plc21C; phosphatidylinositol phospholipase C, epsilon: 129786400.
  myo-Inositol + CDP-diacylglycerol <=> 1-Phosphatidyl-D-myo-inositol. CDP-diacylglycerol + myo-Inositol <=> CMP + 1-Phosphatidyl-D-myo-inositol (R01802, EC 2.7.8.11). Catalysed by CDP-diacylglycerol--inositol 3-phosphatidyltransferase: Pis (129787348).
  1-Phosphatidyl-D-myo-inositol <=> 1-Phosphatidyl-1D-myo-inositol 3-phosphate. ATP + 1-Phosphatidyl-D-myo-inositol <=> ADP + 1-Phosphatidyl-1D-myo-inositol 3-phosphate (R03362, EC 2.7.1.137, 2.7.1.154). Catalysed by phosphatidylinositol 3-kinase: Pi3K59F (129786561); phosphatidylinositol-4-phosphate 3-kinase: Pi3K68D (129795281).
  1-Phosphatidyl-D-myo-inositol <=> 1-Phosphatidyl-1D-myo-inositol 3-phosphate. 1-Phosphatidyl-1D-myo-inositol 3-phosphate + H2O <=> 1-Phosphatidyl-D-myo-inositol + Orthophosphate (R03363, EC 3.1.3.67). Catalysed by phosphatidylinositol-3,4,5-trisphosphate 3-phosphatase and dual-specificity protein phosphatase PTEN: Pten (129789603).
  1-Phosphatidyl-D-myo-inositol <=> 1-Phosphatidyl-1D-myo-inositol 4-phosphate. 1-Phosphatidyl-1D-myo-inositol 4-phosphate + H2O <=> 1-Phosphatidyl-D-myo-inositol + Orthophosphate (R11680, EC 3.1.3.-). Catalysed by phosphatidylinositol 4-phosphatase: Sac1 (129789995); phosphatidylinositol 4-phosphatase: sp3 (129787522).
  1-Phosphatidyl-1D-myo-inositol 4-phosphate <=> 1-Phosphatidyl-D-myo-inositol 4,5-bisphosphate. 1-Phosphatidyl-D-myo-inositol 4,5-bisphosphate + H2O <=> 1-Phosphatidyl-1D-myo-inositol 4-phosphate + Orthophosphate (R04404, EC 3.1.3.36). Catalysed by inositol polyphosphate 5-phosphatase INPP5B/F: Ocrl (129790531); inositol polyphosphate 5-phosphatase INPP5E: INPP5E (129793292); synaptojanin: Synj (129791395).
  1-Phosphatidyl-1D-myo-inositol 4-phosphate <=> 1-Phosphatidyl-1D-myo-inositol 3,4-bisphosphate. ATP + 1-Phosphatidyl-1D-myo-inositol 4-phosphate <=> ADP + 1-Phosphatidyl-1D-myo-inositol 3,4-bisphosphate (R05795, EC 2.7.1.154). Catalysed by phosphatidylinositol-4-phosphate 3-kinase: Pi3K68D.
  1-Phosphatidyl-1D-myo-inositol 3,4-bisphosphate <=> 1-Phosphatidyl-1D-myo-inositol 3-phosphate. 1-Phosphatidyl-1D-myo-inositol 3,4-bisphosphate + H2O <=> 1-Phosphatidyl-1D-myo-inositol 3-phosphate + Orthophosphate (R07299, EC 3.1.3.66). Catalysed by inositol polyphosphate-4-phosphatase: 129788505.
  (GlcN)1 (Ino(acyl)-P)1 (Man)3 (EtN)1 (P)1 <=> (GlcN)1 (Ino(acyl)-P)1 (Man)4 (EtN)1 (P)1. Dolichyl phosphate D-mannose + G00149 <=> Dolichyl phosphate + G00140 (R07129, EC 2.4.1.-). Catalysed by GPI mannosyltransferase 4: PIG-Z (129794583).
  (GlcN)1 (Ino(acyl)-P)1 (Man)4 (EtN)1 (P)1 <=> (GlcN)1 (Ino(acyl)-P)1 (Man)4 (EtN)2 (P)2. Phosphatidylethanolamine + G00140 <=> 1,2-Diacyl-sn-glycerol + G00141 (R05923, EC 2.7.-.-). Catalysed by GPI ethanolamine phosphate transferase 3 subunit O: PIG-O.
  (GlcN)1 (Ino(acyl)-P)1 (Man)4 (EtN)2 (P)2 <=> (GlcN)1 (Ino(acyl)-P)1 (Man)4 (EtN)3 (P)3. Phosphatidylethanolamine + G00141 <=> 1,2-Diacyl-sn-glycerol + G00151 (R05924, EC 2.7.-.-). Catalysed by ethanolamine phosphate transferase 2 subunit G: PIG-G.
  2-Polyprenyl-6-methoxyphenol <=> 2-Polyprenyl-6-methoxy-1,4-benzoquinone. 2-Polyprenyl-6-methoxyphenol + Oxygen <=> 2-Polyprenyl-6-methoxy-1,4-benzoquinone + H2O (R08773, EC 1.14.13.-). Catalysed by 4-hydroxy-3-polyprenylbenzoate 5-hydroxylase / 2-methoxy-6-polyprenylphenol 4-hydroxylase: Coq6.
  2-Polyprenyl-6-methoxy-1,4-benzoquinone <=> 2-Polyprenyl-3-methyl-6-methoxy-1,4-benzoquinone. 2-Polyprenyl-6-methoxy-1,4-benzoquinone + S-Adenosyl-L-methionine <=> 2-Polyprenyl-3-methyl-6-methoxy-1,4-benzoquinone + S-Adenosyl-L-homocysteine (R08774). Catalysed by 2-methoxy-6-polyprenyl-1,4-benzoquinol methylase: Coq5.
  Sucrose <=> D-Glucose + D-Fructose. Sucrose + H2O <=> D-Fructose + D-Glucose (R00801, EC 3.2.1.20). Catalysed by alpha-glucosidase: 129788999, 129789004, 129796550; lysosomal alpha-glucosidase: 129797460.
  alpha,alpha-Trehalose <=> D-Glucose. alpha,alpha-Trehalose + H2O <=> 2 D-Glucose (R00010, EC 3.2.1.28). Catalysed by alpha,alpha-trehalase: 129796304.
  UDP-glucose <=> alpha,alpha'-Trehalose 6-phosphate. UDP-glucose + alpha-D-Glucose 6-phosphate <=> UDP + alpha,alpha'-Trehalose 6-phosphate (R02737, EC 2.4.1.15). Catalysed by trehalose 6-phosphate synthase/phosphatase: Tps1 (129789601).
  alpha,alpha'-Trehalose 6-phosphate <=> alpha,alpha-Trehalose. alpha,alpha'-Trehalose 6-phosphate + H2O <=> alpha,alpha-Trehalose + Orthophosphate (R02778, EC 3.1.3.12). Catalysed by trehalose 6-phosphate phosphatase: 129789737; trehalose 6-phosphate synthase/phosphatase: Tps1.
  UDP-glucuronate <=> D-Glucuronate. UDP-glucuronate + H2O <=> UDP + D-Glucuronate (R08615, EC 2.4.1.17). Catalysed by glucuronosyltransferase: 129793015, 129793029, 129793030, 129794969, 129795558.
  D-Glucuronolactone <=> D-Glucarate. D-Glucuronolactone + NAD+ + 2 H2O <=> D-Glucarate + NADH + H+ (R02957, EC 1.2.1.3). Catalysed by aldehyde dehydrogenase family 7 member A1: Aldh7A1.
  (GlcNAc)3 (Man)3 (Asn)1 <=> (GlcNAc)3 (LFuc)1 (Man)3 (Asn)1. GDP-L-fucose + G00014 <=> GDP + G10770 (R09319, EC 2.4.1.68). Catalysed by glycoprotein 6-alpha-L-fucosyltransferase: FucT6.
  (Gal)1 (GlcNAc)3 (LFuc)1 (Man)3 (Asn)1 <=> (Gal)1 (GlcNAc)2 (LFuc)1 (Man)3 (Asn)1. G13057 + H2O <=> N-Acetyl-D-glucosamine + G13058 (R09323, EC 3.2.1.52). Catalysed by hexosaminidase: 129785999.
  (GlcNAc)3 (LFuc)1 (Man)3 (Asn)1 <=> (GlcNAc)3 (LFuc)2 (Man)3. GDP-L-fucose + G10770 <=> GDP + G05477 (R11318, EC 2.4.1.214). Catalysed by glycoprotein 3-alpha-L-fucosyltransferase: FucTA (129797577).
  (GlcNAc)3 (LFuc)2 (Man)3 <=> (GlcNAc)2 (LFuc)2 (Man)3 (Asn)1. G05477 + H2O <=> G10920 + N-Acetyl-D-glucosamine (R11317, EC 3.2.1.52). Catalysed by beta-hexosaminidase Fdl: 129793178.
  (GlcNAc)4 (Man)3 (Xyl)1 (Asn)1 <=> (GlcNAc)4 (LFuc)1 (Man)3 (Xyl)1 (Asn)1. GDP-L-fucose + G00179 <=> GDP + G13056 (R09318, EC 2.4.1.214). Catalysed by glycoprotein 3-alpha-L-fucosyltransferase: FucTA.
  Indole-3-acetaldehyde <=> Indole-3-acetate. Indole-3-acetaldehyde + NAD+ + H2O <=> Indole-3-acetate + NADH + H+ (R02678, EC 1.2.1.3). Catalysed by aldehyde dehydrogenase family 7 member A1: Aldh7A1.
  3,4-Dihydroxyphenylacetaldehyde <=> 3,4-Dihydroxyphenylacetate. 3,4-Dihydroxyphenylacetaldehyde + NAD+ + H2O <=> 3,4-Dihydroxyphenylacetate + NADH + H+ (R03300, EC 1.2.1.5). Catalysed by aldehyde dehydrogenase (NAD(P)+): Aldh-III.
  3,4-Dihydroxyphenylacetaldehyde <=> 3,4-Dihydroxyphenylacetate. 3,4-Dihydroxyphenylacetaldehyde + NADP+ + H2O <=> 3,4-Dihydroxyphenylacetate + NADPH + H+ (R03302, EC 1.2.1.5). Catalysed by aldehyde dehydrogenase (NAD(P)+): Aldh-III.
  L-Kynurenine <=> 4-(2-Aminophenyl)-2,4-dioxobutanoate. L-Kynurenine + 2-Oxoglutarate <=> 4-(2-Aminophenyl)-2,4-dioxobutanoate + L-Glutamate (R01956, EC 2.6.1.7). Catalysed by kynurenine---oxoglutarate transaminase / cysteine-S-conjugate beta-lyase / glutamine---phenylpyruvate transaminase: Kyat.
  3-Hydroxyanthranilate <=> Cinnavalininate. 2 3-Hydroxyanthranilate + 4 Oxygen <=> Cinnavalininate + 2 Superoxide + 2 Hydrogen peroxide + 2 H+ (R02670, EC 1.11.1.6). Catalysed by catalase: 129794197.
  Nicotinate D-ribonucleotide <=> Nicotinate. Nicotinate D-ribonucleotide + Diphosphate + ADP + Orthophosphate <=> Nicotinate + 5-Phospho-alpha-D-ribose 1-diphosphate + ATP + H2O + H+ (R01724, EC 6.3.4.21). Catalysed by nicotinate phosphoribosyltransferase: Naprt (129788724).
  Nicotinate D-ribonucleotide <=> Nicotinate D-ribonucleoside. Nicotinate D-ribonucleotide + H2O <=> Nicotinate D-ribonucleoside + Orthophosphate (R03346, EC 3.1.3.5). Catalysed by 5'-nucleotidase: 129796104.
